Fatty acid oxidation in an organism or community that the file does not name (part 3 of 6)
Subsystem of Swainston2016 - Reconstruction of human metabolic network (Recon 2.2) (WalhoutLab/eFPA), a genome-scale metabolic model of an organism or community that the file does not name. It holds 809 reactions and 87 genes.

293. isomerization(C10:2)m (FAOXC102m)
   3,7-decadienoylcoa -> 2,7-decadienoylcoa  (mitochondrion)
   Genes: HGNC:2703
   Note: NOTES: cis-delta3->trans-delta2 isomerase

294. fatty acid beta oxidation(C10:2-->C8:1)m (FAOXC102C81m)
   2,7-decadienoylcoa + coenzyme A(4-) + H2O + NAD(1-) -> acetyl-CoA(4-) + H+ + NADH(2-) + 5-octenoylcoa  (mitochondrion)
   Genes: HGNC:3151 and HGNC:4799 and HGNC:83

295. fatty acid beta oxidation(C8:1-->C6:1)m (FAOXC81C61m)
   coenzyme A(4-) + FAD + H2O + NAD(1-) + 5-octenoylcoa -> acetyl-CoA(4-) + FADH2(2-) + H+ + 3-hexenoylcoa + NADH(2-)  (mitochondrion)
   Genes: HGNC:3151 and HGNC:4799 and HGNC:83 and HGNC:89

296. isomerization(C6:1)m (FAOXC61m)
   4 H+ + 3-hexenoylcoa -> trans-hex-2-enoyl-CoA  (mitochondrion)
   Genes: HGNC:2703
   Note: NOTES: cis-delta3->trans-delta2 isomerase

297. fatty acid beta oxidation(C20:5-->C18:5)m (FAOXC205C185m)
   coenzyme A(4-) + FAD + H2O + NAD(1-) + (5Z,8Z,11Z,14Z,17Z)-icosapentaenoyl-CoA(4-) -> 3,6,9,12,15-octadecapentenoylcoa + acetyl-CoA(4-) + FADH2(2-) + H+ + NADH(2-)  (mitochondrion)
   Genes: HGNC:4801 and HGNC:4803 and HGNC:92
   Note: NOTES: one cycle of beta oxidation

298. isomerization(C18:5)m (FAOXC185m)
   3,6,9,12,15-octadecapentenoylcoa -> 2,6,9,12,15-octadecapentenoylcoa  (mitochondrion)
   Genes: HGNC:2703
   Note: NOTES: cis-delta3->trans-delta2 isomerase

299. fatty acid beta oxidation(C18:5-->C16:4)m (FAOXC185C164m)
   2,6,9,12,15-octadecapentenoylcoa + coenzyme A(4-) + H2O + NAD(1-) -> 4,7,10,13-hexadecatetraenoylcoa + acetyl-CoA(4-) + H+ + NADH(2-)  (mitochondrion)
   Genes: HGNC:4801 and HGNC:4803 and HGNC:92

300. fatty acid beta oxidation(C22:6-->C22:7)m (FAOXC226C227m)
   docosahexaenoyl-CoA(4-) + FAD -> 2,4,7,10,13,16,19-docosaheptenoylcoa + FADH2(2-)  (mitochondrion)
   Genes: HGNC:92
   Note: NOTES: acyl coA dehydrogenase

301. fatty acid beta oxidation(C22:7-->C22:6)m (FAOXC227C226m)
   2,4,7,10,13,16,19-docosaheptenoylcoa + H+ + NADPH(4-) -> 3,7,10,13,16,19-docosahexenoylcoa + NADP(3-)  (mitochondrion)
   Genes: HGNC:2753
   Note: NOTES: 2,4-dienoyl coA reductase

302. isomerization(C22:6)m (FAOXC226m)
   3,7,10,13,16,19-docosahexenoylcoa -> 2,7,10,13,16,19-docosahexenoylcoa  (mitochondrion)
   Genes: HGNC:2703
   Note: NOTES: cis-delta3->trans-delta2 isomerase

303. fatty acid beta oxidation(C22:6-->C20:5)m (FAOXC226C205m)
   2,7,10,13,16,19-docosahexenoylcoa + coenzyme A(4-) + H2O + NAD(1-) -> acetyl-CoA(4-) + H+ + NADH(2-) + (5Z,8Z,11Z,14Z,17Z)-icosapentaenoyl-CoA(4-)  (mitochondrion)
   Genes: HGNC:4801 and HGNC:4803 and HGNC:92
   Note: NOTES: one cycle of beta oxidation

304. carnitine/acylcarnitine translocase (TTDCRNt)
   (R)-carnitine [mitochondrion] + O-tetradecanoyl-L-carnitine [cytoplasm] -> (R)-carnitine [cytoplasm] + O-tetradecanoyl-L-carnitine [mitochondrion]
   Genes: HGNC:1421

305. carnitine O-palmitoyltransferase (CLPNDCPT1), EC 2.3.1.21
   (7Z,10Z,13Z,16Z,19Z)-docosapentaenoyl-CoA(4-) + (R)-carnitine -> clupanodonyl carnitine + coenzyme A(4-)  (cytoplasm)
   Genes: HGNC:18540 or HGNC:2328 or HGNC:2329

306. transport into the mitochondria (carnitine) (CLPNDCRNt)
   clupanodonyl carnitine [cytoplasm] -> clupanodonyl carnitine [mitochondrion]
   Genes: HGNC:1421

307. carnitine transferase (CLPNDCPT2)
   clupanodonyl carnitine + coenzyme A(4-) -> (7Z,10Z,13Z,16Z,19Z)-docosapentaenoyl-CoA(4-) + (R)-carnitine  (mitochondrion)
   Genes: HGNC:2330

308. Active transport (r1400)
   (R)-carnitine [mitochondrion] + propionyl-CoA(4-) [cytoplasm] -> (R)-carnitine [cytoplasm] + propionyl-CoA(4-) [mitochondrion]

309. carnitine O-palmitoyltransferase (DCSPTN1CPT1), EC 2.3.1.21
   (R)-carnitine + docosa-4,7,10,13,16-pentaenoyl coenzyme A -> coenzyme A(4-) + docosa-4,7,10,13,16-pentaenoyl carnitine  (cytoplasm)
   Genes: HGNC:18540 or HGNC:2328 or HGNC:2329

310. transport into the mitochondria (carnitine) (DCSPTN1CRNt)
   docosa-4,7,10,13,16-pentaenoyl carnitine [cytoplasm] -> docosa-4,7,10,13,16-pentaenoyl carnitine [mitochondrion]
   Genes: HGNC:1421

311. carnitine transferase (DCSPTN1CPT2)
   coenzyme A(4-) + docosa-4,7,10,13,16-pentaenoyl carnitine -> (R)-carnitine + docosa-4,7,10,13,16-pentaenoyl coenzyme A  (mitochondrion)
   Genes: HGNC:2330

312. Beta oxidation of fatty acid (FAOXC2251836m), EC 4.2.1.74
   2 coenzyme A(4-) + docosa-4,7,10,13,16-pentaenoyl coenzyme A + 2 H2O + 2 NAD(1-) -> 2 acetyl-CoA(4-) + 2 H+ + gamma-linolenoyl-CoA(4-) + 2 NADH(2-)  (mitochondrion)
   Genes: HGNC:89 or HGNC:90
   Note: NOTES: _2 rounds of beta-ox, plus a loss of 2 degrees of desatuartion, so no fad is oxidized peroxisomal (very long chain FA) c22:5,n-6 -> c18:3, n-6 - final '6' in abbreviation indicates omega6 FA 4 step FAO lumped for 2 rounds  also includes EC 1.1.1.35, 1.1.1.211, 1.3.3.6, 4.2.1.17, 4.2.1.74 NJ

313. Beta oxidation of fatty acid (FAOXC183806m), EC 4.2.1.74
   5 coenzyme A(4-) + 5 H2O + gamma-linolenoyl-CoA(4-) + 5 NAD(1-) + 2 dioxygen -> 5 acetyl-CoA(4-) + 2 hydrogen peroxide + 5 H+ + 5 NADH(2-) + octanoyl-CoA(4-)  (mitochondrion)
   Genes: HGNC:89 or HGNC:90
   Note: NOTES: _5 rounds of beta ox, 3 degrees loss of saturation -> only 2 fad oxidized to fadh2 - in peroxisome, no fad, 1ste set of beta-ox is by acyl-coa oxidase (passes electrons directly to o2 -> h2o2) peroxisomal (very long chain FA) c18:3,n-6 -> c8:0, 4 step FAO lumped for 2 rounds  also includes EC 1.1.1.35, 1.1.1.211, 1.3.3.6, 4.2.1.17, 4.2.1.74 NJ

314. fatty acid beta oxidation(C18:3-->C16:3)gm (FAOXC183C163Gm)
   coenzyme A(4-) + FAD + H2O + gamma-linolenoyl-CoA(4-) + NAD(1-) -> 4,7,10-hexadecatrienoylcoa + acetyl-CoA(4-) + FADH2(2-) + H+ + NADH(2-)  (mitochondrion)
   Genes: HGNC:4801 and HGNC:4803 and HGNC:92

315. fatty acid beta oxidation(C16:3-->C16:4)gm (FAOXC163C164Gm)
   4,7,10-hexadecatrienoylcoa + FAD -> FADH2(2-) + 2,4,7,10-hexadecatetraenoylcoa  (mitochondrion)
   Genes: HGNC:92

316. fatty acid beta oxidation(C16:4-->C16:3)gm (FAOXC164GC163m)
   H+ + 2,4,7,10-hexadecatetraenoylcoa + NADPH(4-) -> 3,7,10-hexadecatrienoylcoa + NADP(3-)  (mitochondrion)
   Genes: HGNC:2753

317. isomerization(C16:3)gm (FAOXC163Gm)
   3,7,10-hexadecatrienoylcoa -> 2,7,10-hexadecatrienoylcoa  (mitochondrion)
   Genes: HGNC:2703

318. fatty acid beta oxidation(C16:3-->C14:2)gm (FAOXC163GC142m)
   2,7,10-hexadecatrienoylcoa + coenzyme A(4-) + H2O + NAD(1-) -> acetyl-CoA(4-) + H+ + NADH(2-) + (3E,5Z)-tetradecadienoyl-CoA(4-)  (mitochondrion)
   Genes: HGNC:4801 and HGNC:4803

319. fatty acid beta oxidation(C14:2-->C14:2OH)m (FAOXC142C142OHm)
   FAD + H2O + (3E,5Z)-tetradecadienoyl-CoA(4-) -> 3-hydroxy trans5,8tetradecadienoyl coa + FADH2(2-)  (mitochondrion)
   Genes: HGNC:4801 and HGNC:92

320. transport of 3-hydroxytetradeca dienoyl coa from mitochondria into cytosol (C142ACBP)
   3-hydroxy trans5,8tetradecadienoyl coa [mitochondrion] <-> 3-hydroxy trans5,8tetradecadienoyl coa [cytoplasm]
   Genes: HGNC:2690
   Note: NOTES: acyl coA binding protein is localized in cytosol, nucelus, golgi, E.R., mitochondrial inter memebrane space. In mitochondria its released when the integrity of the organelle is compromised. It has wide role in lipid metabolism, also acts as a coA transporter between different cellular compartments. can transport accumulated acyl coAs from cutosol into mitochondria for beta oxidation or into cytosol for either transport into other compartemnts or for elliciting signalling cascades.

321. fatty acid beta oxidation trans(C14:2-->C12:2)m (FAOXTC142TC122m)
   coenzyme A(4-) + FAD + H2O + NAD(1-) + (3E,5Z)-tetradecadienoyl-CoA(4-) -> acetyl-CoA(4-) + FADH2(2-) + H+ + NADH(2-) + (3Z,6Z)-dodecadienoyl-CoA(4-)  (mitochondrion)
   Genes: HGNC:4801 and HGNC:4803 and HGNC:92
   Note: NOTES: mitochondrial beta oxidation

322. isomerization(C12:2)m (FAOXC122m)
   4 H+ + (3Z,6Z)-dodecadienoyl-CoA(4-) -> 2,6-dodecadienoylcoa  (mitochondrion)
   Genes: HGNC:2703
   Note: NOTES: delta3-cis/trans-->delta2-trans-enoyl coA isomerase enzyme catalyzes this reaction in mitochondria.

323. fatty acid beta oxidation(C12:2-->C10:1)m (FAOXC122C101m)
   2,6-dodecadienoylcoa + coenzyme A(4-) + H2O + NAD(1-) -> acetyl-CoA(4-) + cis-dec-4-enoyl-CoA + H+ + NADH(2-)  (mitochondrion)
   Genes: HGNC:3151 and HGNC:4799 and HGNC:83
   Note: NOTES: one cycle of beta oxidation occurs in mitochondria

324. isomerization trans(C12:2)m (FAOXTC122m)
   4 H+ + (3Z,6Z)-dodecadienoyl-CoA(4-) -> (2-trans,6-cis)-dodeca-2,6-dienoyl-CoA  (mitochondrion)
   Genes: HGNC:2703
   Note: NOTES: cis-delta3->trans-delta2 isomerase

325. Beta oxidation of long chain fatty acid (FAOXC2252053m), EC 4.2.1.74
   coenzyme A(4-) + docosa-4,7,10,13,16-pentaenoyl coenzyme A + H2O + NAD(1-) + dioxygen -> acetyl-CoA(4-) + hydrogen peroxide + H+ + NADH(2-) + (5Z,8Z,11Z,14Z,17Z)-icosapentaenoyl-CoA(4-)  (mitochondrion)
   Genes: HGNC:89 or HGNC:90
   Note: NOTES: _1 round beta ox - c22:5,n-3 -> c20:5, n-3 - final '3' in abbreviation indicates omega3 FA 4 step FAO lumped for 2 rounds  also includes EC 1.1.1.35, 1.1.1.211, 1.3.3.6, 4.2.1.17, 4.2.1.74 NJ

326. fatty acid beta oxidation(C22:5-->C22:6)m (FAOXC225C226m)
   docosa-4,7,10,13,16-pentaenoyl coenzyme A + FAD -> 2,4,7,10,13,16-docosahexenoylcoa + FADH2(2-)  (mitochondrion)
   Genes: HGNC:92
   Note: NOTES: acyl coA dehydrogenase

327. fatty acid beta oxidation(C22:6-->C22:5)m (FAOXC226C225m)
   2,4,7,10,13,16-docosahexenoylcoa + H+ + NADPH(4-) -> 3,7,10,13,16-docosapentenoylcoa + NADP(3-)  (mitochondrion)
   Genes: HGNC:2753
   Note: NOTES: 2,4-dienoyl coA reductase

328. isomerization(C22:5)m (FAOXC225m)
   3,7,10,13,16-docosapentenoylcoa -> 2,7,10,13,16-docosapentenoylcoa  (mitochondrion)
   Genes: HGNC:2703
   Note: NOTES: cis-delta3->trans-delta2 isomerase

329. fatty acid beta oxidation(C22:5-->C20:4)m (FAOXC225C204m)
   2,7,10,13,16-docosapentenoylcoa + coenzyme A(4-) + H2O + NAD(1-) -> acetyl-CoA(4-) + 5,8,11,14-eicosatetraenoylcoa + H+ + NADH(2-)  (mitochondrion)
   Genes: HGNC:4801 and HGNC:4803

330. fatty acid beta oxidation(C20:4-->C18:4)m (FAOXC204C184m)
   coenzyme A(4-) + 5,8,11,14-eicosatetraenoylcoa + FAD + H2O + NAD(1-) -> 3,6,9,12-octadecatetraenoylcoa + acetyl-CoA(4-) + FADH2(2-) + H+ + NADH(2-)  (mitochondrion)
   Genes: HGNC:4801 and HGNC:4803 and HGNC:92

331. isomerization of (C18:4)m (FAOXC184m)
   3,6,9,12-octadecatetraenoylcoa -> 2,6,9,12-octadecatetraenoylcoa  (mitochondrion)
   Genes: HGNC:2703
   Note: NOTES: cis-delta3->trans-delta2 isomerase

332. fatty acid beta oxidation (C18:4-->C16:3)m (FAOXC184C163m)
   2,6,9,12-octadecatetraenoylcoa + coenzyme A(4-) + H2O + NAD(1-) -> 4,7,10-hexadecatrienoylcoa + acetyl-CoA(4-) + H+ + NADH(2-)  (mitochondrion)
   Genes: HGNC:4801 and HGNC:4803
   Note: NOTES: beta oxidation

333. carnitine O-palmitoyltransferase (DLNLCGCPT1), EC 2.3.1.21
   (R)-carnitine + all-cis-icosa-8,11,14-trienoyl-CoA -> coenzyme A(4-) + dihomo-gamma-linolenyl carnitine  (cytoplasm)
   Genes: HGNC:18540 or HGNC:2328 or HGNC:2329

334. transport into the mitochondria (carnitine) (DLNLCGCRNt)
   dihomo-gamma-linolenyl carnitine [cytoplasm] -> dihomo-gamma-linolenyl carnitine [mitochondrion]
   Genes: HGNC:1421

335. carnitine transferase (DLNLCGCPT2)
   coenzyme A(4-) + dihomo-gamma-linolenyl carnitine -> (R)-carnitine + all-cis-icosa-8,11,14-trienoyl-CoA  (mitochondrion)
   Genes: HGNC:2330

336. Beta oxidation of fatty acid (FAOXC2031836m), EC 4.2.1.74
   coenzyme A(4-) + all-cis-icosa-8,11,14-trienoyl-CoA + FAD + H2O + NAD(1-) -> acetyl-CoA(4-) + FADH2(2-) + H+ + gamma-linolenoyl-CoA(4-) + NADH(2-)  (mitochondrion)
   Genes: (HGNC:21497 and HGNC:4801 and HGNC:4803) or (HGNC:30211 and HGNC:4801 and HGNC:4803) or (HGNC:4801 and HGNC:4803 and HGNC:88) or (HGNC:4801 and HGNC:4803 and HGNC:92)
   Note: NOTES: c20:3 -> c18:3 4 step FAO lumped also includes EC 1.1.1.35, 1.1.1.211, 1.3.3.6, 4.2.1.17, 4.2.1.74 NJ

337. carnitine O-palmitoyltransferase (EICOSTETCPT1), EC 2.3.1.21
   (R)-carnitine + (8Z,11Z,14Z,17Z)-icosatetraenoyl-CoA(4-) -> coenzyme A(4-) + Eicosatetranoyl carnitine  (cytoplasm)
   Genes: HGNC:18540 or HGNC:2328 or HGNC:2329

338. transport into the mitochondria (carnitine) (EICOSTETCRNt)
   Eicosatetranoyl carnitine [cytoplasm] -> Eicosatetranoyl carnitine [mitochondrion]
   Genes: HGNC:1421

339. carnitine transferase (EICOSTETCPT2)
   coenzyme A(4-) + Eicosatetranoyl carnitine -> (R)-carnitine + (8Z,11Z,14Z,17Z)-icosatetraenoyl-CoA(4-)  (mitochondrion)
   Genes: HGNC:2330

340. carnitine O-palmitoyltransferase (ELAIDCPT1), EC 2.3.1.21
   (R)-carnitine + trans-2-octadecenoyl-CoA -> coenzyme A(4-) + (9E)-octadec-9-enoylcarnitine  (cytoplasm)
   Genes: HGNC:18540 or HGNC:2328 or HGNC:2329

341. transport into the mitochondria (carnitine) (ELAIDCRNt)
   (9E)-octadec-9-enoylcarnitine [cytoplasm] -> (9E)-octadec-9-enoylcarnitine [mitochondrion]
   Genes: HGNC:1421

342. transport of Octadecenoyl-CoA into mitochondrial matrix (C181CPT2)
   coenzyme A(4-) + (9E)-octadec-9-enoylcarnitine -> (R)-carnitine + oleoyl-CoA(4-)  (mitochondrion)
   Genes: HGNC:2330

343. fatty acid beta oxidation(C18:1-->C18:1OH)m (FAOXC181C181OHm)
   FAD + H2O + oleoyl-CoA(4-) -> 3-hydroxyoctadecenoylcoa + FADH2(2-)  (mitochondrion)
   Genes: HGNC:4801 and HGNC:92

344. transport of 3-hydroxyoctadecenoylcoa from mitochondria into the cytosol (HOCTDACBP)
   3-hydroxyoctadecenoylcoa [mitochondrion] <-> 3-hydroxyoctadecenoylcoa [cytoplasm]
   Genes: HGNC:2690
   Note: NOTES: acyl coA binding protein is localized in cytosol, nucelus, golgi, E.R., mitochondrial inter memebrane space. In mitochondria its released when the integrity of the organelle is compromised. It has wide role in lipid metabolism, also acts as a coA transporter between different cellular compartments. can transport accumulated acyl coAs from cutosol into mitochondria for beta oxidation or into cytosol for either transport into other compartemnts or for elliciting signalling cascades.

345. carnitine transferase (ELAIDCPT2)
   coenzyme A(4-) + (9E)-octadec-9-enoylcarnitine -> (R)-carnitine + trans-2-octadecenoyl-CoA  (mitochondrion)
   Genes: HGNC:2330

346. Beta oxidation  fatty acid (FAOXC1811601m), EC 4.2.1.74
   5 coenzyme A(4-) + 4 FAD + 5 H2O + 5 NAD(1-) + trans-2-octadecenoyl-CoA -> 5 acetyl-CoA(4-) + 4 FADH2(2-) + 5 H+ + 5 NADH(2-) + octanoyl-CoA(4-)  (mitochondrion)
   Genes: HGNC:89 or HGNC:90
   Note: NOTES: _5 rounds of beta ox, 1 loss of degree of unsat -> 4 fad oxidized c18:1 -> c8:0 4 step FAO lumped for 2 rounds  also includes EC 1.1.1.35, 1.1.1.211, 1.3.3.6, 4.2.1.17, 4.2.1.74 NJ

347. carnitine O-palmitoyltransferase (HEXCCPT1), EC 2.3.1.21
   (R)-carnitine + hexacosanoyl-CoA(4-) -> coenzyme A(4-) + hexacosanoyl carnitine  (cytoplasm)
   Genes: HGNC:18540 or HGNC:2328 or HGNC:2329

348. transport into the mitochondria (carnitine) (HEXCCRNt)
   hexacosanoyl carnitine [cytoplasm] -> hexacosanoyl carnitine [mitochondrion]
   Genes: HGNC:1421

349. carnitine transferase (HEXCCPT2)
   coenzyme A(4-) + hexacosanoyl carnitine -> (R)-carnitine + hexacosanoyl-CoA(4-)  (mitochondrion)
   Genes: HGNC:2330

350. carnitine fatty-acyl transferase (HPDCACRNCPT1), EC 2.3.1.21
   (R)-carnitine + heptadecanoyl coa -> coenzyme A(4-) + heptadecanoyl carnitine  (cytoplasm)
   Genes: HGNC:18540 or HGNC:2328 or HGNC:2329

351. heptadecanoate transport into the mitochondria (HPDCACRNt)
   heptadecanoyl carnitine [cytoplasm] -> heptadecanoyl carnitine [mitochondrion]
   Genes: HGNC:1421

352. heptadecanoate transport into the mitochondria (HPDCACRNCPT2)
   coenzyme A(4-) + heptadecanoyl carnitine -> (R)-carnitine + heptadecanoyl coa  (mitochondrion)
   Genes: HGNC:2330

353. carnitine O-palmitoyltransferase (LNELDCCPT1), EC 2.3.1.21
   (R)-carnitine + linoelaidyl coenzyme A -> coenzyme A(4-) + O-linoelaidylcarnitine  (cytoplasm)
   Genes: HGNC:18540 or HGNC:2328 or HGNC:2329

354. transport into the mitochondria (carnitine) (LNELDCCRNt)
   O-linoelaidylcarnitine [cytoplasm] -> O-linoelaidylcarnitine [mitochondrion]
   Genes: HGNC:1421

355. carnitine transferase (LNELDCCPT2)
   coenzyme A(4-) + O-linoelaidylcarnitine -> (R)-carnitine + linoelaidyl coenzyme A  (mitochondrion)
   Genes: HGNC:2330

356. fatty acid beta oxidation trans(C18:2-->C16:2)m (FAOXTC182TC162m)
   coenzyme A(4-) + FAD + H2O + linoelaidyl coenzyme A + NAD(1-) -> acetyl-CoA(4-) + FADH2(2-) + H+ + NADH(2-) + trans7,10-hexadecadienoylcoa  (mitochondrion)
   Genes: HGNC:4801 and HGNC:4803 and HGNC:92
   Note: NOTES: mitochondrial beta oxidation

357. fatty acid beta oxidation(C16:2-->C16:2OH)m (FAOXC162C162OHm)
   FAD + H2O + trans7,10-hexadecadienoylcoa -> 3-hydroxy trans7,10-hexadecadienoylcoa + FADH2(2-)  (mitochondrion)
   Genes: HGNC:4801 and HGNC:92

358. transport of 3-hydroxy trans7,10-hexadecadienoylcoa from mitochondria into cytosol (C162ACBP)
   3-hydroxy trans7,10-hexadecadienoylcoa [mitochondrion] <-> 3-hydroxy trans7,10-hexadecadienoylcoa [cytoplasm]
   Genes: HGNC:2690
   Note: NOTES: acyl coA binding protein is localized in cytosol, nucelus, golgi, E.R., mitochondrial inter memebrane space. In mitochondria its released when the integrity of the organelle is compromised. It has wide role in lipid metabolism, also acts as a coA transporter between different cellular compartments. can transport accumulated acyl coAs from cutosol into mitochondria for beta oxidation or into cytosol for either transport into other compartemnts or for elliciting signalling cascades.

359. fatty acid beta oxidation trans(C16:2-->C14:2)m (FAOXTC162TC142m)
   coenzyme A(4-) + FAD + H2O + NAD(1-) + trans7,10-hexadecadienoylcoa -> acetyl-CoA(4-) + FADH2(2-) + H+ + NADH(2-) + (3E,5Z)-tetradecadienoyl-CoA(4-)  (mitochondrion)
   Genes: HGNC:4801 and HGNC:4803 and HGNC:92
   Note: NOTES: mitochondrial beta oxidation

360. carnitine O-palmitoyltransferase (LNLCCPT1), EC 2.3.1.21
   (R)-carnitine + linoleoyl-CoA -> coenzyme A(4-) + O-linoleoylcarnitine  (cytoplasm)
   Genes: HGNC:18540 or HGNC:2328 or HGNC:2329

361. transport into the mitochondria (carnitine) (LNLCCRNt)
   O-linoleoylcarnitine [cytoplasm] -> O-linoleoylcarnitine [mitochondrion]

362. carnitine transferase (LNLCCPT2)
   coenzyme A(4-) + O-linoleoylcarnitine -> (R)-carnitine + linoleoyl-CoA  (mitochondrion)
   Genes: HGNC:2330

363. Beta oxidation of fatty acid (FAOXC182806m), EC 4.2.1.74
   5 coenzyme A(4-) + 3 FAD + 5 H2O + linoleoyl-CoA + 5 NAD(1-) -> 5 acetyl-CoA(4-) + 3 FADH2(2-) + 5 H+ + 5 NADH(2-) + octanoyl-CoA(4-)  (mitochondrion)
   Genes: HGNC:89 or HGNC:90
   Note: NOTES: c18:2,n-6 -> c8:0 - 5 rounds of beta ox, lose 2 degrees of unsat - only 3 fad oxidized 4 step FAO lumped also includes EC 1.1.1.35, 1.1.1.211, 1.3.3.6, 4.2.1.17, 4.2.1.74 NJ

364. RE1514 (RE1514M), EC 6.2.1.3
   ATP(4-) + coenzyme A(4-) + linoleate <-> AMP(2-) + linoleoyl-CoA + diphosphate(3-)  (mitochondrion)
   Genes: HGNC:16496 or HGNC:16526 or HGNC:3569 or HGNC:3570 or HGNC:3571
   Note: NOTES: IT - fixed proton

365. RE2912 (RE2912M), EC 6.2.1.3
   ATP(4-) + coenzyme A(4-) + palmitoleate <-> palmitoleoyl-CoA(4-) + AMP(2-) + diphosphate(3-)  (mitochondrion)
   Genes: HGNC:16496 or HGNC:16526 or HGNC:3569 or HGNC:3570 or HGNC:3571

366. fatty acid beta oxidation(C18:2-->C16:2)m (FAOXC182C162m)
   coenzyme A(4-) + FAD + H2O + linoleoyl-CoA + NAD(1-) -> acetyl-CoA(4-) + FADH2(2-) + H+ + 7,10-hexadecadienoylcoa + NADH(2-)  (mitochondrion)
   Genes: HGNC:4801 and HGNC:4803 and HGNC:92
   Note: NOTES: "the dehydrogenase action can also be catalyzed by ACAD9 gene(Biochemical and Biophysical Research Communications,Volume 297, Issue 4, 4 October 2002, Pages 1033-1042)."

367. fatty acid beta oxidation(C16:2-->C14:2)m (FAOXC162C142m)
   coenzyme A(4-) + FAD + H2O + 7,10-hexadecadienoylcoa + NAD(1-) -> acetyl-CoA(4-) + FADH2(2-) + H+ + NADH(2-) + (3E,5Z)-tetradecadienoyl-CoA(4-)  (mitochondrion)
   Genes: HGNC:4801 and HGNC:4803 and HGNC:92

368. fatty acid beta oxidation(C18:2-->C18:2OH)m (FAOXC182C182OHm)
   FAD + H2O + linoleoyl-CoA -> 3-hydroxyoctadecadienoylcoa + FADH2(2-)  (mitochondrion)
   Genes: HGNC:4801 and HGNC:92

369. transport of 3-hydroxyoctadecadienoyl coa from mitochondria into cytosol (OCTDEC2ACBP)
   3-hydroxyoctadecadienoylcoa [mitochondrion] <-> 3-hydroxyoctadecadienoylcoa [cytoplasm]
   Genes: HGNC:2690
   Note: NOTES: acyl coA binding protein is localized in cytosol, nucelus, golgi, E.R., mitochondrial inter memebrane space. In mitochondria its released when the integrity of the organelle is compromised. It has wide role in lipid metabolism, also acts as a coA transporter between different cellular compartments. can transport accumulated acyl coAs from cutosol into mitochondria for beta oxidation or into cytosol for either transport into other compartemnts or for elliciting signalling cascades.

370. carnitine O-palmitoyltransferase (LNLNCACPT1), EC 2.3.1.21
   (R)-carnitine + alpha-linolenoyl-CoA -> coenzyme A(4-) + alpha-linolenyl carnitine  (cytoplasm)
   Genes: HGNC:18540 or HGNC:2328 or HGNC:2329

371. transport into the mitochondria (carnitine) (LNLNCACRNt)
   alpha-linolenyl carnitine [cytoplasm] -> alpha-linolenyl carnitine [mitochondrion]
   Genes: HGNC:1421

372. carnitine transferase (LNLNCACPT2)
   coenzyme A(4-) + alpha-linolenyl carnitine -> (R)-carnitine + alpha-linolenoyl-CoA  (mitochondrion)
   Genes: HGNC:2330

373. fatty acid beta oxidation(C18:3-->C16:3)m (FAOXC183C163m)
   coenzyme A(4-) + FAD + H2O + alpha-linolenoyl-CoA + NAD(1-) -> acetyl-CoA(4-) + FADH2(2-) + H+ + 7,10,13-hexadecatrienoylcoa + NADH(2-)  (mitochondrion)
   Genes: HGNC:4801 and HGNC:4803 and HGNC:92
   Note: NOTES: mitochondrial beta oxidation

374. fatty acid beta oxidation(C16:3-->C14:3)m (FAOXC163C143m)
   coenzyme A(4-) + FAD + H2O + 7,10,13-hexadecatrienoylcoa + NAD(1-) -> 5,8,11-tetradecatrienoylcoa + acetyl-CoA(4-) + FADH2(2-) + H+ + NADH(2-)  (mitochondrion)
   Genes: HGNC:4801 and HGNC:4803 and HGNC:92

375. carnitine O-palmitoyltransferase (LNLNCGCPT1), EC 2.3.1.21
   (R)-carnitine + gamma-linolenoyl-CoA(4-) -> coenzyme A(4-) + gamma-linolenyl carnitine  (cytoplasm)
   Genes: HGNC:18540 or HGNC:2328 or HGNC:2329

376. transport into the mitochondria (carnitine) (LNLNCGCRNt)
   gamma-linolenyl carnitine [cytoplasm] -> gamma-linolenyl carnitine [mitochondrion]
   Genes: HGNC:1421

377. carnitine transferase (LNLNCGCPT2), EC 2.3.1.21
   coenzyme A(4-) + gamma-linolenyl carnitine -> (R)-carnitine + gamma-linolenoyl-CoA(4-)  (mitochondrion)
   Genes: HGNC:2330

378. carnitine fatty-acyl transferase (PTDCACRNCPT1), EC 2.3.1.21
   (R)-carnitine + pentadecanoyl Coenzyme A -> coenzyme A(4-) + pendtadenoyl carnitine  (cytoplasm)
   Genes: HGNC:18540 or HGNC:2328 or HGNC:2329

379. pentadecanoate transport into the mitochondria (PTDCACRNt)
   pendtadenoyl carnitine [cytoplasm] -> pendtadenoyl carnitine [mitochondrion]
   Genes: HGNC:1421

380. pentadecanoate transport into the mitochondria (PTDCACRNCPT2)
   coenzyme A(4-) + pendtadenoyl carnitine -> (R)-carnitine + pentadecanoyl Coenzyme A  (mitochondrion)
   Genes: HGNC:2330

381. fatty acid beta oxidation(C15-->C13)m (FAOXC15C13m)
   coenzyme A(4-) + FAD + H2O + NAD(1-) + pentadecanoyl Coenzyme A -> acetyl-CoA(4-) + FADH2(2-) + H+ + NADH(2-) + tridecanoylcoa  (mitochondrion)
   Genes: HGNC:4801 and HGNC:4803 and HGNC:92
   Note: NOTES: mitochondrial beta oxidation of odd chain fatty acids.

382. fatty acid beta oxidation(C13-->C11)m (FAOXC13C11m)
   coenzyme A(4-) + FAD + H2O + NAD(1-) + tridecanoylcoa -> acetyl-CoA(4-) + FADH2(2-) + H+ + NADH(2-) + undecanoylcoa  (mitochondrion)
   Genes: HGNC:4801 and HGNC:4803 and HGNC:92
   Note: NOTES: mitochondrial beta oxidation of odd chain fatty acids.

383. fatty acid beta oxidation(C11-->C9)m (FAOXC11C9m)
   coenzyme A(4-) + FAD + H2O + 3 H+ + NAD(1-) + undecanoylcoa -> acetyl-CoA(4-) + FADH2(2-) + NADH(2-) + nonanoyl-CoA  (mitochondrion)
   Genes: HGNC:3151 and HGNC:4799 and HGNC:83 and HGNC:89
   Note: NOTES: mitochondrial beta oxidation of odd chain fatty acids.

384. fatty acid beta oxidation(C9-->C7)m (FAOXC9C7m)
   coenzyme A(4-) + FAD + H2O + NAD(1-) + nonanoyl-CoA -> acetyl-CoA(4-) + FADH2(2-) + H+ + heptanoyl-CoA + NADH(2-)  (mitochondrion)
   Genes: HGNC:3151 and HGNC:4799 and HGNC:83 and HGNC:89
   Note: NOTES: mitochondrial beta oxidation of odd chain fatty acids.

385. fatty acid beta oxidation(C7-->C5)m (FAOXC7C5m)
   coenzyme A(4-) + FAD + H2O + heptanoyl-CoA + NAD(1-) -> acetyl-CoA(4-) + FADH2(2-) + H+ + NADH(2-) + pentanoyl-CoA  (mitochondrion)
   Genes: HGNC:3151 and HGNC:4799 and HGNC:83 and HGNC:89
   Note: NOTES: mitochondrial beta oxidation of odd chain fatty acids.

386. fatty acid beta oxidation(C5-->C3)m (FAOXC5C3x)
   coenzyme A(4-) + FAD + H2O + NAD(1-) + pentanoyl-CoA -> acetyl-CoA(4-) + FADH2(2-) + 5 H+ + NADH(2-) + propionyl-CoA(4-)  (mitochondrion)
   Genes: HGNC:3151 and HGNC:4799 and HGNC:83 and HGNC:90
   Note: NOTES: mitochondrial beta oxidation of odd chain fatty acids.

387. carnitine fatty-acyl transferase (RTOTALCRNCPT1), EC 2.3.1.21
   fatty acyl-CoA + (R)-carnitine -> O-acyl-L-carnitine + coenzyme A(4-) + 4 H+  (cytoplasm)
   Genes: HGNC:18540 or HGNC:2328 or HGNC:2329

388. R group transport into the mitochondria (RTOTALCRNt)
   O-acyl-L-carnitine [cytoplasm] -> O-acyl-L-carnitine [mitochondrion]
   Genes: HGNC:1421

389. R group transport into the mitochondria (RTOTALCRNCPT2)
   O-acyl-L-carnitine + coenzyme A(4-) + 4 H+ -> fatty acyl-CoA + (R)-carnitine  (mitochondrion)
   Genes: HGNC:2330

390. carnitine O-palmitoyltransferase (STRDNCCPT1), EC 2.3.1.21
   (R)-carnitine + (6Z,9Z,12Z,15Z)-octadecatetraenoyl-CoA(4-) -> coenzyme A(4-) + stearidonyl carnitine  (cytoplasm)
   Genes: HGNC:18540 or HGNC:2328 or HGNC:2329

391. transport into the mitochondria (carnitine) (STRDNCCRNt)
   stearidonyl carnitine [cytoplasm] -> stearidonyl carnitine [mitochondrion]
   Genes: HGNC:1421

392. carnitine transferase (STRDNCCPT2)
   coenzyme A(4-) + stearidonyl carnitine -> (R)-carnitine + (6Z,9Z,12Z,15Z)-octadecatetraenoyl-CoA(4-)  (mitochondrion)
   Genes: HGNC:2330

393. carnitine O-palmitoyltransferase (TETPENT3CPT1), EC 2.3.1.21
   (R)-carnitine + (6Z,9Z,12Z,15Z,18Z)-tetracosapentaenoyl-CoA -> coenzyme A(4-) + tetracosapentaenoyl carnitine  (cytoplasm)
   Genes: HGNC:18540 or HGNC:2328 or HGNC:2329

394. transport into the mitochondria (carnitine) (TETPENT3CRNt)
   tetracosapentaenoyl carnitine [cytoplasm] -> tetracosapentaenoyl carnitine [mitochondrion]
   Genes: HGNC:1421

395. carnitine transferase (TETPENT3CPT2)
   coenzyme A(4-) + tetracosapentaenoyl carnitine -> (R)-carnitine + (6Z,9Z,12Z,15Z,18Z)-tetracosapentaenoyl-CoA  (mitochondrion)
   Genes: HGNC:2330

396. carnitine O-palmitoyltransferase (TETTET6CPT1), EC 2.3.1.21
   (R)-carnitine + tetracosatetraenoyl coenzyme A -> coenzyme A(4-) + Tetracosatetraenoyl carnitine  (cytoplasm)
   Genes: HGNC:18540 or HGNC:2328 or HGNC:2329

397. transport into the mitochondria (carnitine) (TETTET6CRNt)
   Tetracosatetraenoyl carnitine [cytoplasm] -> Tetracosatetraenoyl carnitine [mitochondrion]
   Genes: HGNC:1421

398. carnitine transferase (TETTET6CPT2)
   coenzyme A(4-) + Tetracosatetraenoyl carnitine -> (R)-carnitine + tetracosatetraenoyl coenzyme A  (mitochondrion)
   Genes: HGNC:2330

399. carnitine O-palmitoyltransferase (TMNDNCCPT1), EC 2.3.1.21
   (R)-carnitine + (5Z,8Z,11Z,14Z,17Z)-icosapentaenoyl-CoA(4-) -> coenzyme A(4-) + Timnodonyl carnitine  (cytoplasm)
   Genes: HGNC:18540 or HGNC:2328 or HGNC:2329

400. transport into the mitochondria (carnitine) (TMNDNCCRNt)
   Timnodonyl carnitine [cytoplasm] -> Timnodonyl carnitine [mitochondrion]
   Genes: HGNC:1421

401. carnitine transferase (TMNDNCCPT2)
   coenzyme A(4-) + Timnodonyl carnitine -> (R)-carnitine + (5Z,8Z,11Z,14Z,17Z)-icosapentaenoyl-CoA(4-)  (mitochondrion)
   Genes: HGNC:2330

402. carnitine acyltransferase I (TTDCPT1), EC 2.3.1.21
   (R)-carnitine + myristoyl-CoA(4-) -> coenzyme A(4-) + O-tetradecanoyl-L-carnitine  (cytoplasm)
   Genes: HGNC:18540 or HGNC:2328 or HGNC:2329

403. transport of myristoyl carnitine into extra cellular space (TDCRNe)
   O-tetradecanoyl-L-carnitine [cytoplasm] -> O-tetradecanoyl-L-carnitine [extracellular space]
   Note: NOTES: elevated in VLCAD

404. production of propionylcarnitine (C30CPT1)
   (R)-carnitine + propionyl-CoA(4-) -> coenzyme A(4-) + O-propanoylcarnitine  (cytoplasm)
   Genes: HGNC:18540 or HGNC:2328 or HGNC:2329

405. transport into the mitochondria from cytosol (carnitine) (PCRNtm)
   O-propanoylcarnitine [cytoplasm] -> O-propanoylcarnitine [mitochondrion]
   Genes: HGNC:1421

406. carnitine acyltransferase II (TTDCPT2)
   coenzyme A(4-) + O-tetradecanoyl-L-carnitine -> (R)-carnitine + myristoyl-CoA(4-)  (mitochondrion)
   Genes: HGNC:2330

407. EC:1.3.3.6 (r1449)
   coenzyme Q10 + myristoyl-CoA(4-) -> trans-tetradec-2-enoyl-CoA(4-) + ubiquinol-10  (mitochondrion)
   Genes: HGNC:119 or HGNC:121

408. trans-Tetradec-2-enoyl-CoA reductase Fatty acid elongation in mitochondria EC:1.3.1.38 (r0652)
   trans-tetradec-2-enoyl-CoA(4-) + H+ + NADPH(4-) -> NADP(3-) + myristoyl-CoA(4-)  (mitochondrion)
   Genes: HGNC:19691

409. fatty acid beta oxidation(C14-->C14OH)m (FAOXC14C14OHm)
   FAD + H2O + myristoyl-CoA(4-) -> (S)-3-hydroxytetradecanoyl-CoA(4-) + FADH2(2-)  (mitochondrion)
   Genes: HGNC:4801 and HGNC:92

410. (S)-3-Hydroxytetradecanoyl-CoA:NAD+ oxidoreductase Fatty acid elongation in mitochondria / Fatty acid metabolism EC:1.1.1.35 EC:1.1.1.211 (r0718)
   (S)-3-hydroxytetradecanoyl-CoA(4-) + NAD(1-) -> 3-oxotetradecanoyl-CoA + H+ + NADH(2-)  (mitochondrion)
   Genes: HGNC:4799 or (HGNC:4801 and HGNC:4803)

411. Lauroyl-CoA:acetyl-CoA C-acyltransferase Fatty acid elongation in mitochondria / Fatty acid metabolism EC:2.3.1.16 (r0639)
   3-oxotetradecanoyl-CoA + coenzyme A(4-) -> acetyl-CoA(4-) + lauroyl-CoA(4-)  (mitochondrion)
   Genes: (HGNC:4803 and HGNC:82) or (HGNC:4803 and HGNC:83)

412. EC:1.3.3.6 (r1447)
   lauroyl-CoA(4-) + coenzyme Q10 -> trans-dodec-2-enoyl-CoA(4-) + ubiquinol-10  (mitochondrion)
   Genes: HGNC:119 or HGNC:121

413. dodecenoyl-Coenzyme A delta isomerase (DCIm), EC 5.3.3.8
   trans-dodec-2-enoyl-CoA(4-) <-> cis-dodec-3-enoyl-CoA(4-)  (mitochondrion)
   Genes: HGNC:14601 or HGNC:2703

414. trans-Dodec-2-enoyl-CoA reductase Fatty acid elongation in mitochondria EC:1.3.1.38 (r0638)
   trans-dodec-2-enoyl-CoA(4-) + H+ + NADPH(4-) -> lauroyl-CoA(4-) + NADP(3-)  (mitochondrion)
   Genes: HGNC:19691

415. fatty acid beta oxidation(C12-->OHC12)m (FAOXC12C12OHm)
   lauroyl-CoA(4-) + FAD + H2O -> (S)-3-hydroxylauroyl-CoA(4-) + FADH2(2-)  (mitochondrion)
   Genes: HGNC:3151 and HGNC:89

416. (S)-3-Hydroxydodecanoyl-CoA hydro-lyase Fatty acid elongation in mitochondria / Fatty acid metabolism EC:4.2.1.17 (r0660)
   (S)-3-hydroxylauroyl-CoA(4-) <-> trans-dodec-2-enoyl-CoA(4-) + H2O  (mitochondrion)
   Genes: (HGNC:4801 and HGNC:4803) or HGNC:3151

417. transport of (S)-3-Hydroxydodecanoyl-CoA from mitochondria into the cytosol (HDDACBP)
   (S)-3-hydroxylauroyl-CoA(4-) [mitochondrion] <-> (S)-3-hydroxylauroyl-CoA(4-) [cytoplasm]
   Genes: HGNC:2690
   Note: NOTES: acyl coA binding protein is localized in cytosol, nucelus, golgi, E.R., mitochondrial inter memebrane space. In mitochondria its released when the integrity of the organelle is compromised. It has wide role in lipid metabolism, also acts as a coA transporter between different cellular compartments. can transport accumulated acyl coAs from cutosol into mitochondria for beta oxidation or into cytosol for either transport into other compartemnts or for elliciting signalling cascades.

418. transport of (S)-3-Hydroxytetradecanoyl-CoA from mitochondria into the cytosol (HTDCACBP)
   (S)-3-hydroxytetradecanoyl-CoA(4-) [mitochondrion] <-> (S)-3-hydroxytetradecanoyl-CoA(4-) [cytoplasm]
   Genes: HGNC:2690
   Note: NOTES: acyl coA binding protein is localized in cytosol, nucelus, golgi, E.R., mitochondrial inter memebrane space. In mitochondria its released when the integrity of the organelle is compromised. It has wide role in lipid metabolism, also acts as a coA transporter between different cellular compartments. can transport accumulated acyl coAs from cutosol into mitochondria for beta oxidation or into cytosol for either transport into other compartemnts or for elliciting signalling cascades.

419. (S)-3-Hydroxytetradecanoyl-CoA hydro-lyase Fatty acid elongation in mitochondria / Fatty acid metabolism EC:4.2.1.17 (r0720)
   trans-tetradec-2-enoyl-CoA(4-) + H2O -> (S)-3-hydroxytetradecanoyl-CoA(4-)  (mitochondrion)
   Genes: HGNC:3151 and HGNC:3247 and HGNC:4801

420. carnitine acyltransferase II (C180CPT2), EC 2.3.1.21
   coenzyme A(4-) + stearoylcarnitine -> (R)-carnitine + stearoyl-CoA(4-)  (mitochondrion)
   Genes: HGNC:2330

421. fatty acid beta oxidation(C18-->C16)m (FAOXC180), EC 1.3.99.3
   coenzyme A(4-) + FAD + H2O + NAD(1-) + stearoyl-CoA(4-) -> acetyl-CoA(4-) + FADH2(2-) + H+ + NADH(2-) + palmitoyl-CoA(4-)  (mitochondrion)
   Genes: HGNC:88
   Note: NOTES: TV Other enzymes: 1.3.3.6, 4.2.1.74, 4.2.1.17, 1.1.1.35, 1.1.1.211